One subsystem of Path2Models BMID000000142832, a genome-scale metabolic model of Cyanobacterium aponinum (strain PCC 10605): 2 reactions and 1 gene.
The model assigns no subsystems; reactions are grouped by the KEGG pathway of their KEGG reaction, so a group may be only a fragment of its pathway. Arrows are two-way because the pipeline did not curate directions.

1. Glycocholate amidohydrolase, EC 3.5.1.24
   glycocholate + H2O ⇌ glycine + cholate  (intracellular)
   Genes: Cyan10605_3351
   KEGG R05835

2. Taurocholate amidohydrolase, EC 3.5.1.24
   H2O + Taurocholate ⇌ taurine + cholate  (intracellular)
   Genes: Cyan10605_3351
   KEGG R02797

Subsystem: Primary bile acid biosynthesis